Vitamin B12 metabolism in Escherichia coli KTE223
Subsystem of AGORA2 Escherichia coli KTE223, a genome-scale metabolic model of Escherichia coli KTE223, version 2.01. It holds 20 reactions and 13 genes.

- adenosyl-cobyric acid + 1-Aminopropan-2-ol + ATP -> Adenosyl cobinamide + ADP + H+ + phosphate in the cytosol. adenosylcobinamide-phosphate synthase (EC 6.3.1.10), encoded by 1181769.3.1734.peg.
- Adenosyl cobinamide + ATP -> Adenosyl cobinamide phosphate + ADP + H+ in the cytosol. Adenosyl cobinamide kinase (EC 2.7.1.156), encoded by A17K_RS10510 or (A17K_RS20405 or WP_000951859.1).
- Adenosyl cobinamide phosphate + GTP + H+ -> Adenosine-GDP-cobinamide + Diphosphate in the cytosol. Adenosyl cobinamide phosphate guanyltransferase (EC 2.7.1.156), encoded by 1181769.3.2702_35.peg.
- Adenosine-GDP-cobinamide + N1-(alpha-D-ribosyl)-5,6-dimethylbenzimidazole -> Adenosylcobalamin + GMP + H+ in the cytosol. Adenosylcobalamin 5-phosphate synthase (EC 3.1.3.73), encoded by 1181769.3.2701_37.peg.
- ATP + Cob(I)alamin + H+ <-> Adenosylcobalamin + triphosphate(5-) in the cytosol. cob(I)alamin adenosyltransferase (EC 2.5.1.17), no gene assigned.
- ATP + Cobinamide + H+ <-> Adenosyl cobinamide + triphosphate(5-) in the cytosol. Cobinamide adenyltransferase (EC 2.5.1.17), encoded by A17K_RS14060.
- Adenosyl cobinamide + GTP -> Adenosyl cobinamide phosphate + GDP + H+ in the cytosol. Adenosyl cobinamide kinase (GTP) (EC 2.7.1.156), encoded by A17K_RS10510 or (A17K_RS20405 or WP_000951859.1).
- adenosyl-cobyric acid + D-1-Aminopropan-2-ol O-phosphate + ATP -> Adenosyl cobinamide phosphate + ADP + H+ + phosphate in the cytosol. adenosylcobinamide-phosphate synthase (EC 6.3.1.10), encoded by 1181769.3.1734.peg.
- S-Adenosyl-L-methionine + cobalt-precorrin 4 -> S-Adenosyl-L-homocysteine + cobalt-precorrin 5 + H+ in the cytosol. precorrin-4 C11-methyltransferase (EC 2.1.1.133), no gene assigned.
- S-Adenosyl-L-methionine + Precorrin 1 <-> S-Adenosyl-L-homocysteine + dihydrosirohydrochlorin in the cytosol. S adenosyl L methionine precorrin 1 C methyltransferase, encoded by A17K_RS03370.
- S-Adenosyl-L-methionine + Uroporphyrinogen III <-> S-Adenosyl-L-homocysteine + H+ + Precorrin 1 in the cytosol. S adenosyl L methionine uroporphyrinogen III C methyltransferase, encoded by A17K_RS03370.
- dihydrosirohydrochlorin + NAD+ -> H+ + NADH + sirohydrochlorin in the cytosol. sirohydrochlorin dehydrogenase (NAD) (EC 1.3.1.76, 2.1.1.107), encoded by 1181769.3.4229_1_2.peg or 1181769.3.4229_1_2.peg.
- Fe2+ + sirohydrochlorin -> 3 H+ + Siroheme in the cytosol. sirohydrochlorin ferrochelatase (EC 2.1.1.107, 1.3.1.76, 4.99.1.4), encoded by A17K_RS03370.
- S-Adenosyl-L-methionine + cobalt-precorrin 5 + H2O -> Acetaldehyde + S-Adenosyl-L-homocysteine + cobalt-precorrin 6 + H+ in the cytosol. precorrin-5 C1-methyltransferase (EC 2.1.1.-), no gene assigned.
- 2 S-Adenosyl-L-methionine + Coproporphyrinogen III -> 2 CO2 + 2 5-Deoxyadenosine + 2 L-methionine + Protoporphyrinogen IX in the cytosol. Oxygen Independent coproporphyrinogen-III oxidase (EC 1.3.99.22), encoded by A17K_RS00590.
- 3 Fumarate + Protoporphyrinogen IX -> Protoporphyrin + 3 Succinate in the cytosol. protoporphyrinogen oxidase (anaerobic) (EC 1.3.3.4), encoded by A17K_RS00760.
- 2 Cob(II)yrinate a,c diamide + NADH -> 2 Cob(I)yrinate a,c diamide + H+ + NAD+ in the cytosol. cob(II)yrinic acid a,c-diamide reductase (EC 1.16.8.1), no gene assigned.
- ATP + Cob(I)yrinate a,c diamide + H+ -> Adenosyl cobyrinate diamide + triphosphate(5-) in the cytosol. cob(I)yrinic acid a,c-diamide adenosyltransferase (EC 2.5.1.17), encoded by 1181769.3.1948_31.peg.
- ATP + L-threonine -> ADP + H+ + L-Threonine O-3-phosphate in the cytosol. L threonine kinase (EC 2.7.1.177), no gene assigned.
- N1-(5-Phospho-alpha-D-ribosyl)-5,6-dimethylbenzimidazole + H2O -> phosphate + N1-(alpha-D-ribosyl)-5,6-dimethylbenzimidazole in the cytosol. alpha-ribazole 5-phosphate phosphatase (EC 3.1.3.-), encoded by A17K_RS17680.

Genes: 1181769.3.2702_35.peg, 1181769.3.1734.peg, A17K_RS10510, A17K_RS20405, WP_000951859.1, 1181769.3.2701_37.peg, A17K_RS14060, A17K_RS00590, 1181769.3.1948_31.peg, A17K_RS03370, A17K_RS00760, A17K_RS17680, 1181769.3.4229_1_2.peg